A KEGG organism pathway
Organism: Leclercia sp. Colony189 (Prokaryotes > Bacteria > Enterobacteria > Leclercia)
Derived from the reference map by orthology, which does not show that the pathway is active here.

## Genes
  rpoA (GNG29_20840): DNA-directed RNA polymerase subunit alpha [K03040; EC 2.7.7.6]
  rpoB (GNG29_00935): DNA-directed RNA polymerase subunit beta [K03043; EC 2.7.7.6]
  rpoC (GNG29_00940): DNA-directed RNA polymerase subunit beta' [K03046; EC 2.7.7.6]
  rpoZ (GNG29_00390): DNA-directed RNA polymerase subunit omega [K03060; EC 2.7.7.6]

The pathway described above: RNA polymerase - Leclercia sp. Colony189
KEGG pathway ler03020
Class: Genetic Information Processing > Transcription
